# Quorum sensing - Shewanella sp. H8
KEGG pathway sheh02024
Organism: Shewanella sp. H8 (Prokaryotes > Bacteria > other Gammaproteobacteria > Shewanella)
Genes are placed on KEGG's reference pathway by orthology. The organism may not use every step.
Class: Cellular Processes > Cellular community - prokaryotes

Interactions and regulation (reference wiring, genes placed by orthology)
* ABIS04_13555 [qseC] activates ABIS04_13560 [qseB] by phosphorylation.
* luxS is linked to R-THMF (relation type not given).

Genes
* luxS (ABIS04_14435): (GenBank) S-ribosylhomocysteine lyase [K07173; EC 4.4.1.21]
* hfq (ABIS04_16015): (GenBank) RNA chaperone Hfq [K03666]
* ABIS04_11875: anthranilate synthase component 1 [K01657; EC 4.1.3.27]
* ABIS04_11880: aminodeoxychorismate/anthranilate synthase component II [K01658; EC 4.1.3.27]
* ABIS04_04915: 3-deoxy-7-phosphoheptulonate synthase [K01626; EC 2.5.1.54]
* ABIS04_10930: 3-deoxy-7-phosphoheptulonate synthase [K01626; EC 2.5.1.54]
* aroG (ABIS04_15590): (GenBank) 3-deoxy-7-phosphoheptulonate synthase AroG [K01626; EC 2.5.1.54]
* ABIS04_13555: ATP-binding protein [K07645; EC 2.7.13.3]
* ABIS04_13560: response regulator transcription factor [K07666]
* ABIS04_01625: AMP-binding protein [K01897; EC 6.2.1.3]
* ABIS04_04055: AMP-binding protein [K01897; EC 6.2.1.3]
* ABIS04_07830: AMP-binding protein [K01897; EC 6.2.1.3]
* fadD (ABIS04_08150): (GenBank) long-chain-fatty-acid--CoA ligase FadD [K01897; EC 6.2.1.3]
* ABIS04_09280: AMP-binding protein [K01897; EC 6.2.1.3]
* ABIS04_19260: long-chain fatty acid--CoA ligase [K01897; EC 6.2.1.3]
* crp (ABIS04_15920): (GenBank) cAMP-activated global transcriptional regulator CRP [K10914]
* ribA (ABIS04_07275): (GenBank) GTP cyclohydrolase II [K01497; EC 3.5.4.25]
* ribD (ABIS04_14040): (GenBank) bifunctional diaminohydroxyphosphoribosylaminopyrimidine deaminase/5-amino-6-(5-phosphoribosylamino)uracil reductase RibD [K11752; EC 3.5.4.26, 1.1.1.193]
* ABIS04_09115: efflux transporter outer membrane subunit [K18139]
* ABIS04_17675: TolC family protein [K18139]
* yidC (ABIS04_19610): (GenBank) membrane protein insertase YidC [K03217]
* ABIS04_06065: S8 family serine peptidase [K14645; EC 3.4.21.-]
* secE (ABIS04_18665): (GenBank) preprotein translocase subunit SecE [K03073]
* secG (ABIS04_14255): (GenBank) preprotein translocase subunit SecG [K03075]
* secY (ABIS04_18500): (GenBank) preprotein translocase subunit SecY [K03076]
* yajC (ABIS04_06015): (GenBank) preprotein translocase subunit YajC [K03210]
* secA (ABIS04_00645): (GenBank) preprotein translocase subunit SecA [K03070; EC 7.4.2.8]
* ftsY (ABIS04_01245): (GenBank) signal recognition particle-docking protein FtsY [K03110]
* secB (ABIS04_18860): (GenBank) protein-export chaperone SecB [K03071]
* ffh (ABIS04_04890): (GenBank) signal recognition particle protein [K03106; EC 3.6.5.4]
